minNW_allOutput (diCenzo-GC/Tn-Core): beta-Alanine metabolism
Organism: an organism or community that the file does not name
4 reactions and 5 genes.
The model file names no subsystems; reactions are grouped by the subsystem or pathway that their identifiers have in BiGG, VMH, KEGG or MetaCyc, so a group may be only a fragment of its pathway.

1. L-Alanine:3-oxopropanoate aminotransferase, EC 2.6.1.18
   L-Alanine + 3-Oxopropanoate <-> Pyruvate + beta-Alanine  (cytosol)
   Genes: smc04388 or smc01534
   Note: PROTEIN_ASSOCIATION:(smc04388 or smc01534);KEGG_RID:R00907;PROTEIN_CLASS:2.6.1.18

2. Pantoate beta alanine ligase AMP forming, EC 6.3.2.1
   ATP + beta-Alanine + Pantoate -> PPi + AMP + PAN  (cytosol)
   Genes: smc01880
   Note: PROTEIN_ASSOCIATION:panC;KEGG_RID:R02473;PROTEIN_CLASS:6.3.2.1

3. 3-Oxopropanoate:NAD+ oxidoreductase (decarboxylating,, EC 1.2.1.18, 1.2.1.27
   CoA + NAD + 3-Oxopropanoate <-> CO2 + Acetyl-CoA + NADH  (cytosol)
   Genes: smc00781
   Note: PROTEIN_ASSOCIATION:iolA;KEGG_RID:R00705;PROTEIN_CLASS:1.2.1.18

4. Malonyl-CoA carboxy-lyase, EC 4.1.1.9
   H+ + Malonyl-CoA <-> CO2 + Acetyl-CoA  (cytosol)
   Genes: sma0151
   Note: PROTEIN_ASSOCIATION:sma0151;PROTEIN_CLASS:4.1.1.9

Genes: smc04388, smc01534, smc01880, smc00781, sma0151